# Biosynthesis of cofactors - Ketobacter alkanivorans (part 1 of 2)
KEGG pathway kak01240
Organism: Ketobacter alkanivorans (Prokaryotes > Bacteria > other Gammaproteobacteria > Ketobacter)
Projected from a reference pathway through KEGG orthologs, so not all of it need apply to this organism.
Class: Pathway map

[Heme biosynthesis, plants and bacteria, glutamate => heme (module M00121, complete in this genome)]
Step 1: L-Glutamate => L-Glutamyl-tRNA(Glu). tRNA(Glu) + L-Glutamate + ATP <=> L-Glutamyl-tRNA(Glu) + Diphosphate + AMP (R05578, EC 6.1.1.17). Catalysed by glutamyl-tRNA synthetase: Kalk_20645.
Step 2: L-Glutamyl-tRNA(Glu) => (S)-4-Amino-5-oxopentanoate. L-Glutamyl-tRNA(Glu) + NADPH + H+ <=> (S)-4-Amino-5-oxopentanoate + tRNA(Glu) + NADP+ (R04109, EC 1.2.1.70). Catalysed by glutamyl-tRNA reductase: Kalk_17045.
Step 3: (S)-4-Amino-5-oxopentanoate => 5-Aminolevulinate. 5-Aminolevulinate <=> (S)-4-Amino-5-oxopentanoate (R02272, EC 5.4.3.8). Catalysed by glutamate-1-semialdehyde 2,1-aminomutase: hemL (Kalk_16435).
Step 4: 5-Aminolevulinate => Porphobilinogen. 2 5-Aminolevulinate <=> Porphobilinogen + 2 H2O (R00036, EC 4.2.1.24). Catalysed by porphobilinogen synthase: Kalk_09095.
Step 5: Porphobilinogen => Hydroxymethylbilane. 4 Porphobilinogen + H2O <=> Hydroxymethylbilane + 4 Ammonia (R00084, EC 2.5.1.61). Catalysed by hydroxymethylbilane synthase: Kalk_09150.
Step 6: Hydroxymethylbilane => Uroporphyrinogen III. Hydroxymethylbilane <=> Uroporphyrinogen III + H2O (R03165, EC 4.2.1.75). Catalysed by uroporphyrinogen-III synthase: Kalk_09145.
Step 7: Uroporphyrinogen III => Coproporphyrinogen III. Uroporphyrinogen III <=> Coproporphyrinogen III + 4 CO2 (R03197, EC 4.1.1.37). Catalysed by uroporphyrinogen decarboxylase: Kalk_15685.
Step 8: Coproporphyrinogen III => Protoporphyrinogen IX. Coproporphyrinogen III + Oxygen <=> Protoporphyrinogen IX + 2 CO2 + 2 H2O (R03220, EC 1.3.3.3). Catalysed by coproporphyrinogen III oxidase: Kalk_11365. Alternatively: Coproporphyrinogen III + 2 S-Adenosyl-L-methionine <=> Protoporphyrinogen IX + 2 CO2 + 2 L-Methionine + 2 5'-Deoxyadenosine (R06895, EC 1.3.98.3). Catalysed by oxygen-independent coproporphyrinogen III oxidase: hemN (Kalk_04300).
Step 9: Protoporphyrinogen IX => Protoporphyrin. Protoporphyrinogen IX + 3 Acceptor <=> Protoporphyrin + 3 Reduced acceptor (R12605, EC 1.3.99.-). Catalysed by protoporphyrinogen IX oxidase: Kalk_06575.
Step 10: Protoporphyrin => Heme. Protoporphyrin + Fe2+ <=> Heme + 2 H+ (R00310, EC 4.98.1.1). Catalysed by protoporphyrin/coproporphyrin ferrochelatase: Kalk_04210.

[Cobalamin biosynthesis, cobyrinate a,c-diamide => cobalamin (module M00122, complete in this genome)]
Step 1: Cob(II)yrinate a,c diamide => Adenosyl cobyrinate a,c diamide. 2 ATP + 2 Cob(II)yrinate a,c diamide + [Reduced NADPH---hemoprotein reductase] <=> 2 Triphosphate + 2 Adenosyl cobyrinate a,c diamide + [Oxidized NADPH---hemoprotein reductase] (R12184, EC 2.5.1.17). Catalysed by cob(I)alamin adenosyltransferase: Kalk_17595; cob(I)alamin adenosyltransferase: cobO (Kalk_02830).
Step 2: Adenosyl cobyrinate a,c diamide => Adenosyl cobyrinate hexaamide. Adenosyl cobyrinate a,c diamide + 4 L-Glutamine + 4 ATP + 4 H2O <=> Adenosyl cobyrinate hexaamide + 4 L-Glutamate + 4 Orthophosphate + 4 ADP (R05225, EC 6.3.5.10). Catalysed by adenosylcobyric acid synthase: Kalk_17570.
Step 3: Adenosyl cobyrinate hexaamide => Adenosyl cobinamide. ATP + Adenosyl cobyrinate hexaamide + (R)-1-Aminopropan-2-ol <=> ADP + Orthophosphate + Adenosyl cobinamide (R07302, EC 6.3.1.10). Catalysed by cobalamin biosynthesis protein CobC: Kalk_17560; adenosylcobinamide-phosphate synthase: Kalk_17565.
Step 4: Adenosyl cobinamide => Adenosyl cobinamide phosphate. Adenosyl cobinamide + ATP <=> Adenosyl cobinamide phosphate + ADP (R05221, EC 2.7.1.156). Catalysed by adenosylcobinamide kinase / adenosylcobinamide-phosphate guanylyltransferase: Kalk_17590. Alternatively: Adenosyl cobinamide + GTP <=> Adenosyl cobinamide phosphate + GDP (R06558, EC 2.7.1.156). Catalysed by adenosylcobinamide kinase / adenosylcobinamide-phosphate guanylyltransferase: Kalk_17590.
- Alternative to steps 3-4: Adenosyl cobyrinate hexaamide => Adenosyl cobinamide phosphate. Adenosyl cobyrinate hexaamide + D-1-Aminopropan-2-ol O-phosphate + ATP <=> Adenosyl cobinamide phosphate + ADP + Orthophosphate (R06529, EC 6.3.1.10). Catalysed by cobalamin biosynthesis protein CobC: Kalk_17560; adenosylcobinamide-phosphate synthase: Kalk_17565.
Step 5: Adenosyl cobinamide phosphate => Adenosine-GDP-cobinamide. Adenosyl cobinamide phosphate + GTP <=> Adenosine-GDP-cobinamide + Diphosphate (R05222, EC 2.7.7.62). Catalysed by adenosylcobinamide kinase / adenosylcobinamide-phosphate guanylyltransferase: Kalk_17590.
Step 6: New starting compound: Dimethylbenzimidazole => N1-(5-Phospho-alpha-D-ribosyl)-5,6-dimethylbenzimidazole. Nicotinate D-ribonucleotide + Dimethylbenzimidazole <=> Nicotinate + N1-(5-Phospho-alpha-D-ribosyl)-5,6-dimethylbenzimidazole + H+ (R04148, EC 2.4.2.21). Catalysed by nicotinate-nucleotide--dimethylbenzimidazole phosphoribosyltransferase: cobT (Kalk_17585).
Step 7: N1-(5-Phospho-alpha-D-ribosyl)-5,6-dimethylbenzimidazole => alpha-Ribazole. N1-(5-Phospho-alpha-D-ribosyl)-5,6-dimethylbenzimidazole + H2O <=> alpha-Ribazole + Orthophosphate (R04594, EC 3.1.3.73). Catalysed by alpha-ribazole phosphatase: Kalk_17580.
Step 8: Adenosine-GDP-cobinamide + alpha-Ribazole => Cobamide coenzyme. Cobamide coenzyme + GMP <=> Adenosine-GDP-cobinamide + alpha-Ribazole (R05223, EC 2.7.8.26). Catalysed by adenosylcobinamide-GDP ribazoletransferase: Kalk_17575.

[Riboflavin biosynthesis, plants and bacteria, GTP => riboflavin/FMN/FAD (module M00125, complete in this genome)]
Step 1: GTP => 2,5-Diamino-6-(5-phospho-D-ribosylamino)pyrimidin-4(3H)-one. GTP + 4 H2O <=> Formate + 2,5-Diamino-6-(5-phospho-D-ribosylamino)pyrimidin-4(3H)-one + 2 Orthophosphate (R00425, EC 3.5.4.25). Catalysed by 3,4-dihydroxy 2-butanone 4-phosphate synthase / GTP cyclohydrolase II: ribB (Kalk_15150).
Step 2: 2,5-Diamino-6-(5-phospho-D-ribosylamino)pyrimidin-4(3H)-one => 5-Amino-6-(5'-phosphoribosylamino)uracil. 2,5-Diamino-6-(5-phospho-D-ribosylamino)pyrimidin-4(3H)-one + H2O <=> 5-Amino-6-(5'-phosphoribosylamino)uracil + Ammonia (R03459, EC 3.5.4.26). Catalysed by diaminohydroxyphosphoribosylaminopyrimidine deaminase / 5-amino-6-(5-phosphoribosylamino)uracil reductase: ribD (Kalk_15140).
Step 3: 5-Amino-6-(5'-phosphoribosylamino)uracil => 5-Amino-6-(5'-phospho-D-ribitylamino)uracil. 5-Amino-6-(5'-phospho-D-ribitylamino)uracil + NADP+ <=> 5-Amino-6-(5'-phosphoribosylamino)uracil + NADPH + H+ (R03458, EC 1.1.1.193). Catalysed by diaminohydroxyphosphoribosylaminopyrimidine deaminase / 5-amino-6-(5-phosphoribosylamino)uracil reductase: ribD.
Step 4: 5-Amino-6-(5'-phospho-D-ribitylamino)uracil => 5-Amino-6-(1-D-ribitylamino)uracil. 5-Amino-6-(5'-phospho-D-ribitylamino)uracil + H2O <=> 5-Amino-6-(1-D-ribitylamino)uracil + Orthophosphate (R07280, EC 3.1.3.104). Catalysed by FMN hydrolase / 5-amino-6-(5-phospho-D-ribitylamino)uracil phosphatase: Kalk_09270.
Step 5: New starting compound: D-Ribulose 5-phosphate => L-3,4-Dihydroxybutan-2-one 4-phosphate. D-Ribulose 5-phosphate <=> L-3,4-Dihydroxybutan-2-one 4-phosphate + Formate (R07281, EC 4.1.99.12). Catalysed by 3,4-dihydroxy 2-butanone 4-phosphate synthase / GTP cyclohydrolase II: ribB.
Step 6: 5-Amino-6-(1-D-ribitylamino)uracil + L-3,4-Dihydroxybutan-2-one 4-phosphate => 6,7-Dimethyl-8-(D-ribityl)lumazine. 5-Amino-6-(1-D-ribitylamino)uracil + L-3,4-Dihydroxybutan-2-one 4-phosphate <=> 6,7-Dimethyl-8-(D-ribityl)lumazine + 2 H2O + Orthophosphate (R04457, EC 2.5.1.78). Catalysed by 6,7-dimethyl-8-ribityllumazine synthase: Kalk_15155.
Step 7: 6,7-Dimethyl-8-(D-ribityl)lumazine => Riboflavin. 2 6,7-Dimethyl-8-(D-ribityl)lumazine <=> Riboflavin + 5-Amino-6-(1-D-ribitylamino)uracil (R00066, EC 2.5.1.9). Catalysed by riboflavin synthase: Kalk_15145.
Step 8: Riboflavin => FMN. ATP + Riboflavin <=> ADP + FMN (R00549, EC 2.7.1.26). Catalysed by riboflavin kinase / FMN adenylyltransferase: ribF (Kalk_05825).
Step 9: FMN => FAD. ATP + FMN <=> Diphosphate + FAD (R00161, EC 2.7.7.2). Catalysed by riboflavin kinase / FMN adenylyltransferase: ribF.

[Ubiquinone biosynthesis, prokaryotes, chorismate (+ polyprenyl-PP) => ubiquinol (module M00117, complete in this genome)]
Step 1: Chorismate <=> 4-Hydroxybenzoate. 4-Hydroxybenzoate + Pyruvate <=> Chorismate (R01302, EC 4.1.3.40). Catalysed by chorismate lyase: Kalk_12605.
Step 2: 4-Hydroxybenzoate + all-trans-Polyprenyl diphosphate => 4-Hydroxy-3-polyprenylbenzoate. all-trans-Polyprenyl diphosphate + 4-Hydroxybenzoate <=> 4-Hydroxy-3-polyprenylbenzoate + Diphosphate (R05000, EC 2.5.1.39). Catalysed by 4-hydroxybenzoate polyprenyltransferase: Kalk_12600.
Step 3: 4-Hydroxy-3-polyprenylbenzoate => 2-Polyprenylphenol. 2-Polyprenylphenol + CO2 <=> 4-Hydroxy-3-polyprenylbenzoate (R04985, EC 4.1.1.98). Catalysed by 4-hydroxy-3-polyprenylbenzoate decarboxylase: Kalk_19410; flavin prenyltransferase: Kalk_19415.
Step 4: 2-Polyprenylphenol => 2-Polyprenyl-6-hydroxyphenol. 2-Polyprenylphenol + NADPH + H+ + Oxygen <=> 2-Polyprenyl-6-hydroxyphenol + NADP+ + H2O (R08768, EC 1.14.13.240). Catalysed by 2-polyprenylphenol 6-hydroxylase: Kalk_13485.
Step 5: 2-Polyprenyl-6-hydroxyphenol => 2-Polyprenyl-6-methoxyphenol. 2-Polyprenyl-6-hydroxyphenol + S-Adenosyl-L-methionine <=> 2-Polyprenyl-6-methoxyphenol + S-Adenosyl-L-homocysteine (R08769, EC 2.1.1.222). Catalysed by 2-polyprenyl-6-hydroxyphenyl methylase / 3-demethylubiquinone-9 3-methyltransferase: Kalk_00125, Kalk_03710.
Step 6: 2-Polyprenyl-6-methoxyphenol => 2-Methoxy-6-all-trans-polyprenyl-1,4-benzoquinol. 2-Polyprenyl-6-methoxyphenol + Oxygen <=> 2-Methoxy-6-all-trans-polyprenyl-1,4-benzoquinol + H2O (R12658, EC 1.14.13.-). Catalysed by 2-octaprenyl-6-methoxyphenol hydroxylase: Kalk_13480.
Step 7: 2-Methoxy-6-all-trans-polyprenyl-1,4-benzoquinol => 5-Methoxy-2-methyl-3-(all-trans-polyprenyl)benzene-1,4-diol. S-Adenosyl-L-methionine + 2-Methoxy-6-all-trans-polyprenyl-1,4-benzoquinol <=> S-Adenosyl-L-homocysteine + 5-Methoxy-2-methyl-3-(all-trans-polyprenyl)benzene-1,4-diol (R09737, EC 2.1.1.201). Catalysed by demethylmenaquinone methyltransferase / 2-methoxy-6-polyprenyl-1,4-benzoquinol methylase: Kalk_07380.
Step 8: 5-Methoxy-2-methyl-3-(all-trans-polyprenyl)benzene-1,4-diol => 3-Demethylubiquinol. 5-Methoxy-2-methyl-3-(all-trans-polyprenyl)benzene-1,4-diol + Reduced acceptor + Oxygen <=> 3-Demethylubiquinol + Acceptor + H2O (R12067, EC 1.14.99.60). Catalysed by 3-demethoxyubiquinol 3-hydroxylase: Kalk_07660, Kalk_15365.
Step 9: 3-Demethylubiquinol => Ubiquinol. S-Adenosyl-L-methionine + 3-Demethylubiquinol <=> S-Adenosyl-L-homocysteine + Ubiquinol (R12657, EC 2.1.1.64). Catalysed by 2-polyprenyl-6-hydroxyphenyl methylase / 3-demethylubiquinone-9 3-methyltransferase: Kalk_00125, Kalk_03710.

[Siroheme biosynthesis, glutamyl-tRNA => siroheme (module M00846, complete in this genome)]
Step 1: L-Glutamyl-tRNA(Glu) => (S)-4-Amino-5-oxopentanoate. Reaction R04109 (Kalk_17045), as in step 2 of module M00121.
Step 2: (S)-4-Amino-5-oxopentanoate => 5-Aminolevulinate. Reaction R02272 (hemL), as in step 3 of module M00121.
Step 3: 5-Aminolevulinate => Porphobilinogen. Reaction R00036 (Kalk_09095), as in step 4 of module M00121.
Step 4: Porphobilinogen => Hydroxymethylbilane. Reaction R00084 (Kalk_09150), as in step 5 of module M00121.
Step 5: Hydroxymethylbilane => Uroporphyrinogen III. Reaction R03165 (Kalk_09145), as in step 6 of module M00121.
Step 6: Uroporphyrinogen III => Precorrin 2. 2 S-Adenosyl-L-methionine + Uroporphyrinogen III <=> 2 S-Adenosyl-L-homocysteine + Precorrin 2 (R03194, EC 2.1.1.107). Catalysed by uroporphyrin-III C-methyltransferase / precorrin-2 dehydrogenase / sirohydrochlorin ferrochelatase: cobA (Kalk_00025); uroporphyrin-III C-methyltransferase: Kalk_09140.
Step 7: Precorrin 2 => Sirohydrochlorin. Precorrin 2 + NAD+ <=> Sirohydrochlorin + NADH + H+ (R03947, EC 1.3.1.76). Catalysed by uroporphyrin-III C-methyltransferase / precorrin-2 dehydrogenase / sirohydrochlorin ferrochelatase: cobA.
Step 8: Sirohydrochlorin => Siroheme. Siroheme + 2 H+ <=> Fe2+ + Sirohydrochlorin (R02864, EC 4.99.1.4). Catalysed by uroporphyrin-III C-methyltransferase / precorrin-2 dehydrogenase / sirohydrochlorin ferrochelatase: cobA.

[Ubiquinone biosynthesis, O2-independent, prokaryotes, chorismate (+ polyprenyl-PP) => ubiquinol (module M00989, complete in this genome)]
Step 1: Chorismate <=> 4-Hydroxybenzoate. Reaction R01302 (Kalk_12605), as in step 1 of module M00117.
Step 2: 4-Hydroxybenzoate + all-trans-Polyprenyl diphosphate => 4-Hydroxy-3-polyprenylbenzoate. Reaction R05000 (Kalk_12600), as in step 2 of module M00117.
Step 3: 4-Hydroxy-3-polyprenylbenzoate => 2-Polyprenylphenol. Reaction R04985 (Kalk_19410, Kalk_19415), as in step 3 of module M00117.
Step 4: 2-Polyprenylphenol => 2-Polyprenyl-6-hydroxyphenol. 2-Polyprenylphenol + Prephenate + Acceptor <=> 2-Polyprenyl-6-hydroxyphenol + Phenylpyruvate + CO2 + Reduced acceptor (R13439, EC 1.97.1.15). Catalysed by 2-(all-trans-polyprenyl)phenol 6-hydroxylase (prephenate) UbiU: Kalk_19405; 2-(all-trans-polyprenyl)phenol 6-hydroxylase (prephenate) UbiV: Kalk_19400.
Step 5: 2-Polyprenyl-6-hydroxyphenol => 2-Polyprenyl-6-methoxyphenol. Reaction R08769 (Kalk_00125, Kalk_03710), as in step 5 of module M00117.
Step 6: 2-Polyprenyl-6-methoxyphenol => 2-Methoxy-6-all-trans-polyprenyl-1,4-benzoquinol. 2-Polyprenyl-6-methoxyphenol + Prephenate + Acceptor <=> 2-Methoxy-6-all-trans-polyprenyl-1,4-benzoquinol + Phenylpyruvate + CO2 + Reduced acceptor (R13440, EC 1.97.1.15). Catalysed by 2-(all-trans-polyprenyl)phenol 6-hydroxylase (prephenate) UbiU: Kalk_19405; 2-(all-trans-polyprenyl)phenol 6-hydroxylase (prephenate) UbiV: Kalk_19400.
Step 7: 2-Methoxy-6-all-trans-polyprenyl-1,4-benzoquinol => 5-Methoxy-2-methyl-3-(all-trans-polyprenyl)benzene-1,4-diol. Reaction R09737 (Kalk_07380), as in step 7 of module M00117.
Step 8: 5-Methoxy-2-methyl-3-(all-trans-polyprenyl)benzene-1,4-diol => 3-Demethylubiquinol. 5-Methoxy-2-methyl-3-(all-trans-polyprenyl)benzene-1,4-diol + Prephenate + Acceptor <=> 3-Demethylubiquinol + Phenylpyruvate + CO2 + Reduced acceptor (R13441, EC 1.97.1.15). Catalysed by 2-(all-trans-polyprenyl)phenol 6-hydroxylase (prephenate) UbiU: Kalk_19405; 2-(all-trans-polyprenyl)phenol 6-hydroxylase (prephenate) UbiV: Kalk_19400.
Step 9: 3-Demethylubiquinol => Ubiquinol. Reaction R12657 (Kalk_00125, Kalk_03710), as in step 9 of module M00117.

[Tetrahydrofolate biosynthesis, GTP => THF (module M00126, complete in this genome)]
Step 1: GTP => Formamidopyrimidine nucleoside triphosphate. GTP + H2O <=> Formamidopyrimidine nucleoside triphosphate (R00428, EC 3.5.4.16). Catalysed by GTP cyclohydrolase IB: Kalk_06025.
Step 2: Formamidopyrimidine nucleoside triphosphate => 2,5-Diaminopyrimidine nucleoside triphosphate. Formamidopyrimidine nucleoside triphosphate + H2O <=> 2,5-Diaminopyrimidine nucleoside triphosphate + Formate (R05046, EC 3.5.4.16). Catalysed by GTP cyclohydrolase IB: Kalk_06025.
Step 3: 2,5-Diaminopyrimidine nucleoside triphosphate <=> 2,5-Diamino-6-(5'-triphosphoryl-3',4'-trihydroxy-2'-oxopentyl)-amino-4-oxopyrimidine (R05048, EC 3.5.4.16). Catalysed by GTP cyclohydrolase IB: Kalk_06025.
Step 4: 2,5-Diamino-6-(5'-triphosphoryl-3',4'-trihydroxy-2'-oxopentyl)-amino-4-oxopyrimidine => 7,8-Dihydroneopterin 3'-triphosphate. 7,8-Dihydroneopterin 3'-triphosphate + H2O <=> 2,5-Diamino-6-(5'-triphosphoryl-3',4'-trihydroxy-2'-oxopentyl)-amino-4-oxopyrimidine (R04639, EC 3.5.4.16). Catalysed by GTP cyclohydrolase IB: Kalk_06025.
Step 5: 7,8-Dihydroneopterin 3'-triphosphate => Dihydroneopterin phosphate. Reaction R04638. No gene is listed for this step.
Step 6: Dihydroneopterin phosphate => 7,8-Dihydroneopterin. Reaction R04621. No gene is listed for this step.
- Alternative to steps 5-6: 7,8-Dihydroneopterin 3'-triphosphate => 7,8-Dihydroneopterin. 7,8-Dihydroneopterin 3'-triphosphate + 3 H2O <=> 7,8-Dihydroneopterin + 3 Orthophosphate (R04620, EC 3.1.3.1). Catalysed by alkaline phosphatase D: Kalk_20975.
Step 7: 7,8-Dihydroneopterin => 6-(Hydroxymethyl)-7,8-dihydropterin. 7,8-Dihydroneopterin <=> Glycolaldehyde + 6-(Hydroxymethyl)-7,8-dihydropterin (R03504, EC 4.1.2.25). Catalysed by 7,8-dihydroneopterin aldolase/epimerase/oxygenase: folB (Kalk_16815).
Step 8: 6-(Hydroxymethyl)-7,8-dihydropterin => 6-Hydroxymethyl-7,8-dihydropterin diphosphate. ATP + 6-(Hydroxymethyl)-7,8-dihydropterin <=> AMP + 6-Hydroxymethyl-7,8-dihydropterin diphosphate (R03503, EC 2.7.6.3). Catalysed by 2-amino-4-hydroxy-6-hydroxymethyldihydropteridine diphosphokinase: folK (Kalk_16100), folK (Kalk_16820).
Step 9: From the product of step 7: 6-(Hydroxymethyl)-7,8-dihydropterin => Dihydropteroate. 6-(Hydroxymethyl)-7,8-dihydropterin + 4-Aminobenzoate <=> Dihydropteroate + H2O (R03066, EC 2.5.1.15). Catalysed by dihydropteroate synthase: folP (Kalk_06855).
Step 10: From the product of step 8: 6-Hydroxymethyl-7,8-dihydropterin diphosphate => Dihydropteroate. 6-Hydroxymethyl-7,8-dihydropterin diphosphate + 4-Aminobenzoate <=> Diphosphate + Dihydropteroate (R03067, EC 2.5.1.15). Catalysed by dihydropteroate synthase: folP.
Step 11: Dihydropteroate => Dihydrofolate. ATP + Dihydropteroate + L-Glutamate <=> ADP + Orthophosphate + Dihydrofolate (R02237, EC 6.3.2.12, 6.3.2.17). Catalysed by dihydrofolate synthase / folylpolyglutamate synthase: Kalk_01600.
Step 12: Dihydrofolate <=> Tetrahydrofolate. Tetrahydrofolate + NAD+ <=> Dihydrofolate + NADH + H+ (R00936, EC 1.5.1.3). Catalysed by dihydrofolate reductase: Kalk_13660. Alternatively: Tetrahydrofolate + NADP+ <=> Dihydrofolate + NADPH + H+ (R00939, EC 1.5.1.3). Catalysed by dihydrofolate reductase: Kalk_13660.

[NAD biosynthesis, aspartate => quinolinate => NAD (module M00115, complete in this genome)]
Step 1: L-Aspartate => Iminoaspartate. L-Aspartate + Oxygen <=> Iminoaspartate + Hydrogen peroxide (R00481, EC 1.4.3.16). Catalysed by L-aspartate oxidase: Kalk_04880.
Step 2: Iminoaspartate => Quinolinate. Quinolinate + 2 H2O + Orthophosphate <=> Iminoaspartate + Glycerone phosphate (R04292, EC 2.5.1.72). Catalysed by quinolinate synthase: Kalk_20000.
Step 3: Quinolinate => Nicotinate D-ribonucleotide. Nicotinate D-ribonucleotide + Diphosphate + CO2 <=> Quinolinate + 5-Phospho-alpha-D-ribose 1-diphosphate (R03348, EC 2.4.2.19). Catalysed by nicotinate-nucleotide pyrophosphorylase (carboxylating): Kalk_17520.
Step 4: Nicotinate D-ribonucleotide => Deamino-NAD+. ATP + Nicotinate D-ribonucleotide <=> Diphosphate + Deamino-NAD+ (R03005, EC 2.7.7.18). Catalysed by nicotinate-nucleotide adenylyltransferase: Kalk_16250.
Step 5: Deamino-NAD+ => NAD+. ATP + Deamino-NAD+ + Ammonia <=> AMP + Diphosphate + NAD+ (R00189, EC 6.3.1.5). Catalysed by NAD+ synthase: nadE (Kalk_14800). Alternatively: ATP + Deamino-NAD+ + L-Glutamine + H2O <=> AMP + Diphosphate + NAD+ + L-Glutamate (R00257, EC 6.3.5.1). Catalysed by NAD+ synthase (glutamine-hydrolysing): Kalk_05710.

[Pyrimidine ribonucleotide biosynthesis, UMP => UDP/UTP,CDP/CTP (module M00052, complete in this genome)]
Step 1: UMP <=> UDP. ATP + UMP <=> ADP + UDP (R00158, EC 2.7.4.22). Catalysed by uridylate kinase: Kalk_04580.
Step 2: UDP <=> UTP. ATP + UDP <=> ADP + UTP (R00156, EC 2.7.4.6). Catalysed by nucleoside-diphosphate kinase: Kalk_05470.
Step 3: UTP => CTP. ATP + UTP + Ammonia <=> ADP + Orthophosphate + CTP (R00571, EC 6.3.4.2). Catalysed by CTP synthase: pyrG (Kalk_04375). Alternatively: ATP + UTP + L-Glutamine + H2O <=> ADP + Orthophosphate + CTP + L-Glutamate (R00573, EC 6.3.4.2). Catalysed by CTP synthase: pyrG.
Step 4: CTP <=> CDP. ATP + CDP <=> ADP + CTP (R00570, EC 2.7.4.6). Catalysed by nucleoside-diphosphate kinase: Kalk_05470.

[Coenzyme A biosynthesis, pantothenate => CoA (module M00120, complete in this genome)]
Step 1: Pantothenate => D-4'-Phosphopantothenate. ATP + Pantothenate <=> ADP + D-4'-Phosphopantothenate (R03018, EC 2.7.1.33). Catalysed by type III pantothenate kinase: Kalk_06450.
Step 2: D-4'-Phosphopantothenate => (R)-4'-Phosphopantothenoyl-L-cysteine. CTP + D-4'-Phosphopantothenate + L-Cysteine <=> CMP + Diphosphate + (R)-4'-Phosphopantothenoyl-L-cysteine (R04231, EC 6.3.2.5). Catalysed by phosphopantothenoylcysteine decarboxylase / phosphopantothenate---cysteine ligase: coaBC (Kalk_10240).
Step 3: (R)-4'-Phosphopantothenoyl-L-cysteine => Pantetheine 4'-phosphate. (R)-4'-Phosphopantothenoyl-L-cysteine <=> Pantetheine 4'-phosphate + CO2 (R03269, EC 4.1.1.36). Catalysed by phosphopantothenoylcysteine decarboxylase / phosphopantothenate---cysteine ligase: coaBC.
Step 4: Pantetheine 4'-phosphate => Dephospho-CoA. ATP + Pantetheine 4'-phosphate <=> Diphosphate + Dephospho-CoA (R03035, EC 2.7.7.3). Catalysed by pantetheine-phosphate adenylyltransferase: Kalk_10130.
Step 5: Dephospho-CoA => CoA. ATP + Dephospho-CoA <=> ADP + CoA (R00130, EC 2.7.1.24). Catalysed by dephospho-CoA kinase: Kalk_17490.

[Biotin biosynthesis, pimeloyl-ACP/CoA => biotin (module M00123, complete in this genome)]
Step 1: Pimeloyl-[acyl-carrier protein] => 8-Amino-7-oxononanoate. Pimeloyl-[acyl-carrier protein] + L-Alanine <=> 8-Amino-7-oxononanoate + Acyl-carrier protein + CO2 (R10124, EC 2.3.1.47). Catalysed by 8-amino-7-oxononanoate synthase: bioF (Kalk_06145).
Step 2: New starting compound: Pimeloyl-CoA => 8-Amino-7-oxononanoate. Pimeloyl-CoA + L-Alanine <=> 8-Amino-7-oxononanoate + CoA + CO2 (R03210, EC 2.3.1.47). Catalysed by 8-amino-7-oxononanoate synthase: bioF.
Step 3: 8-Amino-7-oxononanoate => 7,8-Diaminononanoate. S-Adenosyl-L-methionine + 8-Amino-7-oxononanoate <=> S-Adenosyl-4-methylthio-2-oxobutanoate + 7,8-Diaminononanoate (R03231, EC 2.6.1.62). Catalysed by adenosylmethionine---8-amino-7-oxononanoate aminotransferase: Kalk_13020.
Step 4: 7,8-Diaminononanoate => Dethiobiotin. ATP + 7,8-Diaminononanoate + CO2 <=> ADP + Orthophosphate + Dethiobiotin (R03182, EC 6.3.3.3). Catalysed by dethiobiotin synthetase: bioD (Kalk_06130).
Step 5: Dethiobiotin => Biotin. Dethiobiotin + Sulfur donor + 2 S-Adenosyl-L-methionine + 2 e- + 2 H+ <=> Biotin + 2 L-Methionine + 2 5'-Deoxyadenosine (R01078, EC 2.8.1.6). Catalysed by biotin synthase: bioB (Kalk_06150).

[Molybdenum cofactor biosynthesis, GTP => molybdenum cofactor (module M00880, complete in this genome)]
Step 1: GTP => (8S)-3',8-Cyclo-7,8-dihydroguanosine 5'-triphosphate. GTP + S-Adenosyl-L-methionine + Reduced acceptor <=> (8S)-3',8-Cyclo-7,8-dihydroguanosine 5'-triphosphate + 5'-Deoxyadenosine + L-Methionine + Acceptor (R09394, EC 4.1.99.22). Catalysed by GTP 3',8-cyclase: moaA (Kalk_04785).
